L-serine degradation in Phenylobacterium zucineum
Subsystem of Phenylobacterium-zucineum (paromita98/RECONSTRUCTION-OF-GENOME-SCALE-METABOLIC-MODEL), a genome-scale metabolic model of Phenylobacterium zucineum. It holds 3 reactions.

reaction | equation | compartment | EC | gene rule | PMID
L-serine ammonia-lyase | L-Serine -> Pyruvate + NH3 | cytosol | 4.3.1.17, 4.2.1.13 | - | -
L-Serine hydro-lyase (deaminating) | L-Serine <-> H2O + Dehydroalanine | cytosol | 4.3.1.17, 4.2.1.13 | - | -
2-Aminoacrylate aminohydrolase | H2O + Dehydroalanine -> Pyruvate + NH3 | cytosol | 4.3.1.17, 4.2.1.13 | - | -